One subsystem of 1689.18 (emmamglass/PATHGENN), a genome-scale metabolic model of Bifidobacterium dentium: 21 reactions and 5 genes.
The model file names no subsystems; reactions are grouped by the subsystem or pathway that their identifiers have in BiGG, VMH, KEGG or MetaCyc, so a group may be only a fragment of its pathway.
Gene identifiers with a prefix, such as ppy:PPE_00921, appear to be sequence matches in KEGG and can belong to other species.

1. 1,2-Dihydronaphthalene-1,2-diol dehydrogenase, EC 1.3.1.20
   1,2-Dihydronaphthalene-1,2-diol + NADP -> 1,2-Naphthalenediol + NADPH + H+  (cytosol)
   Genes: ppy:PPE_00921

2. Trichloroethanol:NAD+ oxidoreductase, EC 1.1.1.1
   Chloral hydrate + NADH + H+ <-> Trichloroethanol + H2O + NAD  (cytosol)
   Genes: bde:BDP_1109 or toc:Toce_0214 or bdn:BBDE_1293

3. glutathione-S-transferase, EC 2.5.1.18
   2,3-Epoxyaflatoxin B1 + GSH <-> Aflatoxin B1exo-8,9-epoxide-GSH  (cytosol)
   Genes: abs:AZOBR_p1130155

4. 1,1-Dichloroethylene-Epoxide:Glutathione S-(Chloroepoxyethyl)Transferase [2-(S-Glutathionyl)Acetyl-Chloride-Forming], EC 2.5.1.18
   2,2-Dichlorooxirane + GSH <-> 2-(S-Glutathionyl)acetyl chloride + H+ + Cl-  (cytosol)
   Genes: abs:AZOBR_p1130155

5. Trichloroethene:Glutathione S-(1,2-Dichlorovinyl)Transferase, EC 2.5.1.18
   TCE + GSH <-> DCVG + H+ + Cl-  (cytosol)
   Genes: abs:AZOBR_p1130155

6. 2-(S-Glutathionyl)Acetyl-Chloride:Glutathione 2-(S-Glutathionyl)Acetyltransferase, EC 2.5.1.18
   GSH + 2-(S-Glutathionyl)acetyl chloride <-> 2-(S-Glutathionyl)acetyl glutathione + H+ + Cl-  (cytosol)
   Genes: abs:AZOBR_p1130155

7. Chloroacetyl-Chloride:Glutathione S-Chloroacetyltransferase, EC 2.5.1.18
   Chloroacetyl chloride + GSH <-> S-(2-Chloroacetyl)glutathione + H+ + Cl-  (cytosol)
   Genes: abs:AZOBR_p1130155

8. 1-Nitro-5-Hydroxy-6-Glutathionyl-5,6-Dihydronaphthalene Glutathione-Lyase (Epoxide-Forming), EC 2.5.1.18
   1-Nitronaphthalene-5,6-oxide + GSH <-> 1-Nitro-5-hydroxy-6-glutathionyl-5,6-dihydronaphthalene  (cytosol)
   Genes: abs:AZOBR_p1130155

9. 1-Nitro-7-Hydroxy-8-Glutathionyl-7,8-Dihydronaphthalene Glutathione-Lyase (Epoxide-Forming), EC 2.5.1.18
   1-Nitronaphthalene-7,8-oxide + GSH <-> 1-Nitro-7-hydroxy-8-glutathionyl-7,8-dihydronaphthalene  (cytosol)
   Genes: abs:AZOBR_p1130155

10. 2,3-Dihydro-2-S-Glutathionyl-3-Hydroxy Bromobenzene Glutathione-Lyase (Epoxide-Forming), EC 2.5.1.18
   Bromobenzene-2,3-oxide + GSH <-> 2,3-Dihydro-2-S-glutathionyl-3-hydroxy bromobenzene  (cytosol)
   Genes: abs:AZOBR_p1130155

11. 7,8-dihydro-7-hydroxy-8-S-glutathionyl-benzo[a]pyrene hydrolase, EC 2.5.1.18
   Benzo[a]pyrene-cis-7,8-dihydrodiol + GSH <-> 7,8-Dihydro-7-hydroxy-8-S-glutathionyl-benzo[a]pyrene + H2O  (cytosol)
   Genes: abs:AZOBR_p1130155

12. (1S)-Hydroxy-(2S)-Glutathionyl-1,2-Dihydronaphthalene Glutathione-Lyase (Epoxide-Forming), EC 2.5.1.18
   (1S,2R)-Naphthalene epoxide + GSH <-> (1S)-Hydroxy-(2S)-glutathionyl-1,2-dihydronaphthalene  (cytosol)
   Genes: abs:AZOBR_p1130155

13. S-(2,2-Dichloro-1-Hydroxy)Ethyl-Glutathione 2,2-Dichloroacetaldehyde-Lyase (Glutathione-Forming), EC 2.5.1.18
   2,2-Dichloroacetaldehyde + GSH <-> S-(2,2-Dichloro-1-hydroxy)ethyl glutathione  (cytosol)
   Genes: abs:AZOBR_p1130155

14. 4,5-Dihydro-4-Hydroxy-5-S-Glutathionyl-Benzo[A]Pyrene Glutathione-Lyase (Epoxide-Forming), EC 2.5.1.18
   Benzo[a]pyrene-4,5-oxide + GSH <-> 4,5-Dihydro-4-hydroxy-5-S-glutathionyl-benzo[a]pyrene  (cytosol)
   Genes: abs:AZOBR_p1130155

15. 2-Bromoacetaldehyde:Glutathione S-(Formylmethyl)Transferase, EC 2.5.1.18
   2-Bromoacetaldehyde + GSH <-> HBr + S-(Formylmethyl)glutathione + H+  (cytosol)
   Genes: abs:AZOBR_p1130155

16. 1,2-Dibromoethane:Glutathione Ethylenetransferase, EC 2.5.1.18
   1,2-Dibromoethane + GSH <-> Glutathione episulfonium ion + H+ + 2 HBr  (cytosol)
   Genes: abs:AZOBR_p1130155

17. (1R)-Glutathionyl-(2R)-Hydroxy-1,2-Dihydronaphthalene Glutathione-Lyase (Epoxide-Forming), EC 2.5.1.18
   GSH + (1S,2R)-Naphthalene epoxide <-> (1R)-Glutathionyl-(2R)-hydroxy-1,2-dihydronaphthalene  (cytosol)
   Genes: abs:AZOBR_p1130155

18. 3,4-Dihydro-3-Hydroxy-4-S-Glutathionyl Bromobenzene Glutathione-Lyase (Epoxide-Forming), EC 2.5.1.18
   Bromobenzene-3,4-oxide + GSH <-> 3,4-Dihydro-3-hydroxy-4-S-glutathionyl bromobenzene  (cytosol)
   Genes: abs:AZOBR_p1130155

19. 1-Nitro-5-Glutathionyl-6-Hydroxy-5,6-Dihydronaphthalene Glutathione-Lyase (Epoxide-Forming), EC 2.5.1.18
   GSH + 1-Nitronaphthalene-5,6-oxide <-> 1-Nitro-5-glutathionyl-6-hydroxy-5,6-dihydronaphthalene  (cytosol)
   Genes: abs:AZOBR_p1130155

20. (1R)-Hydroxy-(2R)-Glutathionyl-1,2-Dihydronaphthalene Glutathione-Lyase (Epoxide-Forming), EC 2.5.1.18
   (1R,2S)-Naphthalene epoxide + GSH <-> (1R)-Hydroxy-(2R)-glutathionyl-1,2-dihydronaphthalene  (cytosol)
   Genes: abs:AZOBR_p1130155

21. 1-Nitro-7-Glutathionyl-8-Hydroxy-7,8-Dihydronaphthalene Glutathione-Lyase (Epoxide-Forming), EC 2.5.1.18
   GSH + 1-Nitronaphthalene-7,8-oxide <-> 1-Nitro-7-glutathionyl-8-hydroxy-7,8-dihydronaphthalene  (cytosol)
   Genes: abs:AZOBR_p1130155

Genes: ppy:PPE_00921, bde:BDP_1109, toc:Toce_0214, bdn:BBDE_1293, abs:AZOBR_p1130155

Subsystem: Metabolism of xenobiotics by cytochrome P450